Cardiolipin Biosynthesis CL(i-15:0/a-17:0/18:0/18:0) (SMP0368890)

Organism: Homo sapiens
Category: Metabolite Pathway / Metabolic

Description:
Cardiolipin (CL) is an important component of the inner mitochondrial membrane where it constitutes about 20% of the total lipid composition. It is essential for the optimal function of numerous enzymes that are involved in mitochondrial energy metabolism (Wikipedia). Cardiolipin biosynthesis occurs mainly in the mitochondria, but there also exists an alternative synthesis route for CDP-diacylglycerol that takes place in the endoplasmic reticulum. This second route may supplement this pathway. All membrane-localized enzymes are coloured dark green in the image. First, dihydroxyacetone phosphate (or glycerone phosphate) from glycolysis is used by the cytosolic enzyme glycerol-3-phosphate dehydrogenase [NAD(+)] to synthesize sn-glycerol 3-phosphate. Second, the mitochondrial outer membrane enzyme glycerol-3-phosphate acyltransferase esterifies an acyl-group to the sn-1 position of sn-glycerol 3-phosphate to form 1-acyl-sn-glycerol 3-phosphate (lysophosphatidic acid or LPA). Third, the enzyme 1-acyl-sn-glycerol-3-phosphate acyltransferase converts LPA into phosphatidic acid (PA or 1,2-diacyl-sn-glycerol 3-phosphate) by esterifying an acyl-group to the sn-2 position of the glycerol backbone. PA is then transferred to the inner mitochondrial membrane to continue cardiolipin synthesis. Fourth, magnesium-dependent phosphatidate cytidylyltransferase catalyzes the conversion of PA into CDP-diacylglycerol. Fifth, CDP-diacylglycerol--glycerol-3-phosphate 3-phosphatidyltransferase synthesizes phosphatidylglycerophosphate (PGP). Sixth, phosphatidylglycerophosphatase and protein-tyrosine phosphatase dephosphorylates PGP to form phosphatidylglycerol (PG). Last, cardiolipin synthase catalyzes the synthesis of cardiolipin by transferring a phosphatidyl group from a second CDP-diacylglycerol to PG. It requires a divalent metal cation cofactor.

Reactions among these elements:
1. Dihydroxyacetone phosphate + NADH => Glycerol 3-phosphate + NAD; catalysed by Glycerol-3-phosphate dehydrogenase [NAD(+)], cytoplasmic (GPD1)
2. Isopentadecanoyl-CoA + Glycerol 3-phosphate => Coenzyme A + LysoPA(i-15:0/0:0); catalysed by Glycerol-3-phosphate acyltransferase

Proteins:
Glycerol-3-phosphate dehydrogenase [NAD(+)], cytoplasmic (GPD1, P21695); 1-Acyl-sn-glycerol-3-phosphate acyltransferase epsilon (AGPAT5, Q9NUQ2); Phosphatidate cytidylyltransferase 2 (CDS2, O95674); CDP-diacylglycerol--glycerol-3-phosphate 3-phosphatidyltransferase, mitochondrial (PGS1, Q32NB8); Phosphatidylglycerophosphatase and protein-tyrosine phosphatase 1 (PTPMT1, Q8WUK0); Cardiolipin synthase (CRLS1, Q9UJA2); Glycerol-3-phosphate acyltransferase

Genes in the diagram:
GPAM

Metabolites:
Anteisoheptadecanoyl-CoA; CDP-DG(18:0/18:0); CDP-DG(i-15:0/a-17:0); Coenzyme A; Cytidine monophosphate; Cytidine triphosphate; Dihydroxyacetone phosphate; Glycerol 3-phosphate; Hydrogen Ion; Isopentadecanoyl-CoA; LysoPA(i-15:0/0:0); NAD; NADH; PG(16:0/16:0); Phosphate; Pyrophosphate; Water

References:
PMID 16678169, PMID 21173190, PMID 22409430, PMID 18238778, PMID 16460752, PMID 24549054, PMID 7772607, PMID 14702039, PMID 17974005